A KEGG organism pathway
Organism: Pseudomonas fluorescens A506 (Prokaryotes > Bacteria > other Gammaproteobacteria > Pseudomonas)
Genes are placed on KEGG's reference pathway by orthology. The organism may not use every step.

Reaction sequence 1 (genes listed for only part of it)
1. Pyruvate => (R)-2-Methylmalate. Reaction R07399. No gene is listed for this step.
2. (R)-2-Methylmalate <=> 2-Methylmaleate. (R)-2-Methylmalate <=> 2-Methylmaleate + H2O (R03896, EC 4.2.1.35). Catalysed by 3-isopropylmalate/(R)-2-methylmalate dehydratase large subunit: leuC (PflA506_3509); 3-isopropylmalate/(R)-2-methylmalate dehydratase small subunit: leuD (PflA506_3508).
3. 2-Methylmaleate <=> D-erythro-3-Methylmalate. 2-Methylmaleate + H2O <=> D-erythro-3-Methylmalate (R03898, EC 4.2.1.35). Catalysed by 3-isopropylmalate/(R)-2-methylmalate dehydratase large subunit: leuC; 3-isopropylmalate/(R)-2-methylmalate dehydratase small subunit: leuD.
4. D-erythro-3-Methylmalate <=> 2-Oxobutanoate. 2-Oxobutanoate + CO2 + NADH + H+ <=> D-erythro-3-Methylmalate + NAD+ (R00994, EC 1.1.1.85). Catalysed by 3-isopropylmalate dehydrogenase: leuB (PflA506_3506).

Further reactions
Pyruvate => (S)-2-Acetolactate. (S)-2-Acetolactate + CO2 <=> 2 Pyruvate (R00226, EC 2.2.1.6). Catalysed by acetolactate synthase I/II/III large subunit: PflA506_1516, ilvB (PflA506_4513), PflA506_5347; acetolactate synthase I/III small subunit: ilvN (PflA506_4512).
Itaconate <=> Itaconyl-CoA. ATP + Itaconate + CoA <=> ADP + Orthophosphate + Itaconyl-CoA (R02404, EC 6.2.1.5). Catalysed by succinyl-CoA synthetase alpha subunit: sucD (PflA506_1845); succinyl-CoA synthetase beta subunit: sucC (PflA506_1844).
Itaconyl-CoA <=> Itaconate. Succinyl-CoA + Itaconate <=> Succinate + Itaconyl-CoA (R02407, EC 2.8.3.-). Catalysed by itaconate CoA-transferase: PflA506_2555.
(3S)-Citramalyl-CoA <=> Pyruvate. (3S)-Citramalyl-CoA <=> Acetyl-CoA + Pyruvate (R00237, EC 4.1.3.25). Catalysed by (S)-citramalyl-CoA lyase: PflA506_2556.
(3S)-Citramalyl-CoA <=> Itaconyl-CoA. (3S)-Citramalyl-CoA <=> Itaconyl-CoA + H2O (R02491, EC 4.2.1.56). Catalysed by itaconyl-CoA hydratase / mesaconyl-C4 CoA hydratase: PflA506_2552.
(S)-2-Methylmalate <=> (3S)-Citramalyl-CoA. Succinyl-CoA + (S)-2-Methylmalate <=> Succinate + (3S)-Citramalyl-CoA (R03154, EC 2.8.3.22). Catalysed by itaconate CoA-transferase: PflA506_2555.

This pathway is C5-Branched dibasic acid metabolism - Pseudomonas fluorescens A506.
KEGG pathway pfc00660
Class: Metabolism > Carbohydrate metabolism
